One subsystem of Gut microbiome atlas model msp_0852, a genome-scale metabolic model of Absiella dolichum (metagenomic species pangenome msp_0852): 15 reactions.
The model file names no subsystems; reactions are grouped by the subsystem or pathway that their identifiers have in BiGG, VMH, KEGG or MetaCyc, so a group may be only a fragment of its pathway.

1. (R)-Mevalonate:NAD+ oxidoreductase (CoA-acetylating), EC 1.1.1.88
   2 NAD + CoA + Mevalonic acid <-> 2 NADH + 2 H+ + HMG-CoA  (cytosol)

2. ATP:(R)-5-phosphomevalonate phosphotransferase, EC 2.7.4.2
   ATP + 5-phosphomevalonate <-> ADP + 5-diphosphomevalonate  (cytosol)

3. ATP:(R)-5-diphosphomevalonate carboxy-lyase (dehydrating), EC 4.1.1.33
   ATP + 5-diphosphomevalonate -> ADP + Phosphate + CO2 + Isopentenyldiphosphate  (cytosol)

4. Dimethylallyl-diphosphate:isopentenyl-diphosphate, EC 2.5.1.1, 2.5.1.10, 2.5.1.29
   Isopentenyldiphosphate + DMAPP -> PPi + Geranyldiphosphate  (cytosol)

5. Geranyl-diphosphate:isopentenyl-diphosphate geranyltrans-transferase, EC 2.5.1.1, 2.5.1.10, 2.5.1.29
   Isopentenyldiphosphate + Geranyldiphosphate -> PPi + Farnesyldiphosphate  (cytosol)

6. trans,trans-Farnesyl-diphosphate:isopentenyl-diphosphate, EC 2.5.1.29
   Isopentenyldiphosphate + Farnesyldiphosphate -> PPi + Geranylgeranyl diphosphate  (cytosol)

7. decaprenyl synthase, EC 2.5.1.91
   7 Isopentenyldiphosphate + Farnesyldiphosphate -> 7 PPi + all trans Decaprenyl diphosphate  (cytosol)

8. di-trans,poly-cis-Decaprenyl-diphosphate:isopentenyl-diphosphate, EC 2.5.1.31
   7 Isopentenyldiphosphate + trans,trans,cis-Geranylgeranyl diphosphate -> 7 PPi + Bactoprenyl diphosphate  (cytosol)

9. CTP: 2-C-Methyl-D-erythritol 4-phosphate cytidylyltransferase, EC 2.7.7.60
   CTP + 2-C-methyl-D-erythritol4-phosphate <-> PPi + 4--cytidine5-diphospho-2-C-methyl-D-erythritol  (cytosol)

10. ATP: 4-(Cytidine 5'-diphospho)-2-C-methyl-D-erythritol, EC 2.7.1.148
   ATP + 4--cytidine5-diphospho-2-C-methyl-D-erythritol <-> ADP + 2-phospho-4--cytidine5-diphospho-2-C-methyl-D-erythritol  (cytosol)

11. 2-Phospho-4-(cytidine 5'-diphospho)-2-C-methyl-D-erythritol, EC 4.6.1.12
   CMP + 2-C-methyl-D-erythritol2-4-cyclodiphosphate -> 2-phospho-4--cytidine5-diphospho-2-C-methyl-D-erythritol  (cytosol)

12. 1-Deoxy-D-xylulose-5-phosphate isomeroreductase, EC 1.1.1.267
   NADP + 2-C-methyl-D-erythritol4-phosphate <-> NADPH + H+ + 1-deoxy-D-xylulose5-phosphate  (cytosol)

13. (E)-4-hydroxy-3-methylbut-2-en-1-yl-diphosphate:oxidized ferredoxinoxidoreductase (hydrating), EC 1.17.7.1
   2-C-methyl-D-erythritol2-4-cyclodiphosphate + 2 Reducedferredoxin <-> H2O + 1-Hydroxy-2-methyl-2-butenyl 4-diphosphate + 2 Oxidizedferredoxin  (cytosol)

14. isopentenyl-diphosphate:NAD(P)+ oxidoreductase, EC 1.17.1.2
   NADPH + H+ + 1-Hydroxy-2-methyl-2-butenyl 4-diphosphate -> H2O + NADP + Isopentenyldiphosphate  (cytosol)

15. 1-hydroxy-2-methyl-2-(E)-butenyl 4-diphosphate reductase (dmpp), EC 1.17.1.2
   NADH + H+ + 1-Hydroxy-2-methyl-2-butenyl 4-diphosphate -> H2O + NAD + DMAPP  (cytosol)

Subsystem: Terpenoid backbone biosynthesis